# Terpenoid backbone biosynthesis - Brucella melitensis ATCC 23457
KEGG pathway bmi00900
Organism: Brucella melitensis ATCC 23457 (Prokaryotes > Bacteria > Alphaproteobacteria > Brucella)
Projected from a reference pathway through KEGG orthologs, so not all of it need apply to this organism.
Class: Metabolism > Metabolism of terpenoids and polyketides

## C5 isoprenoid biosynthesis, non-mevalonate pathway (module M00096, partly present)
Step 1: D-Glyceraldehyde 3-phosphate + Pyruvate <=> 1-Deoxy-D-xylulose 5-phosphate. Pyruvate + D-Glyceraldehyde 3-phosphate <=> 1-Deoxy-D-xylulose 5-phosphate + CO2 (R05636, EC 2.2.1.7). Catalysed by 1-deoxy-D-xylulose-5-phosphate synthase: dxs (BMEA_A0469).
Step 2: 1-Deoxy-D-xylulose 5-phosphate => 2-C-Methyl-D-erythritol 4-phosphate. Reaction R05688. No gene is listed for this step.
Step 3: 2-C-Methyl-D-erythritol 4-phosphate => 4-(Cytidine 5'-diphospho)-2-C-methyl-D-erythritol. 2-C-Methyl-D-erythritol 4-phosphate + CTP <=> 4-(Cytidine 5'-diphospho)-2-C-methyl-D-erythritol + Diphosphate (R05633, EC 2.7.7.60). Catalysed by 2-C-methyl-D-erythritol 4-phosphate cytidylyltransferase / 2-C-methyl-D-erythritol 2,4-cyclodiphosphate synthase: ispF (BMEA_A1165).
Step 4: 4-(Cytidine 5'-diphospho)-2-C-methyl-D-erythritol => 2-Phospho-4-(cytidine 5'-diphospho)-2-C-methyl-D-erythritol. 4-(Cytidine 5'-diphospho)-2-C-methyl-D-erythritol + ATP <=> 2-Phospho-4-(cytidine 5'-diphospho)-2-C-methyl-D-erythritol + ADP (R05634, EC 2.7.1.148). Catalysed by 4-diphosphocytidyl-2-C-methyl-D-erythritol kinase: ispE (BMEA_A0426).
Step 5: 2-Phospho-4-(cytidine 5'-diphospho)-2-C-methyl-D-erythritol => 2-C-Methyl-D-erythritol 2,4-cyclodiphosphate. 2-Phospho-4-(cytidine 5'-diphospho)-2-C-methyl-D-erythritol <=> 2-C-Methyl-D-erythritol 2,4-cyclodiphosphate + CMP (R05637, EC 4.6.1.12). Catalysed by 2-C-methyl-D-erythritol 4-phosphate cytidylyltransferase / 2-C-methyl-D-erythritol 2,4-cyclodiphosphate synthase: ispF.
Step 6: 2-C-Methyl-D-erythritol 2,4-cyclodiphosphate => 1-Hydroxy-2-methyl-2-butenyl 4-diphosphate. 2-C-Methyl-D-erythritol 2,4-cyclodiphosphate + 2 Reduced ferredoxin <=> 1-Hydroxy-2-methyl-2-butenyl 4-diphosphate + H2O + 2 Oxidized ferredoxin (R08689, EC 1.17.7.1). Catalysed by (E)-4-hydroxy-3-methylbut-2-enyl-diphosphate synthase: ispG (BMEA_A1828). Alternatively: 1-Hydroxy-2-methyl-2-butenyl 4-diphosphate + H2O + Oxidized flavodoxin <=> 2-C-Methyl-D-erythritol 2,4-cyclodiphosphate + Reduced flavodoxin (R10859, EC 1.17.7.3). Catalysed by (E)-4-hydroxy-3-methylbut-2-enyl-diphosphate synthase: ispG.
Step 7: 1-Hydroxy-2-methyl-2-butenyl 4-diphosphate => Isopentenyl diphosphate. 1-Hydroxy-2-methyl-2-butenyl 4-diphosphate + 2 Reduced ferredoxin + 2 H+ <=> Isopentenyl diphosphate + 2 Oxidized ferredoxin + H2O (R05884, EC 1.17.7.4). Catalysed by 4-hydroxy-3-methylbut-2-en-1-yl diphosphate reductase: ispH (BMEA_A0511).
Step 8: Isopentenyl diphosphate <=> Dimethylallyl diphosphate. Reaction R01123. No gene is listed for this step.

## C10-C20 isoprenoid biosynthesis, bacteria (module M00364, partly present)
Step 1: Dimethylallyl diphosphate + Isopentenyl diphosphate => Geranyl diphosphate. Dimethylallyl diphosphate + Isopentenyl diphosphate <=> Diphosphate + Geranyl diphosphate (R01658, EC 2.5.1.1). Catalysed by farnesyl diphosphate synthase: BMEA_A1827.
Step 2: Geranyl diphosphate + Isopentenyl diphosphate => trans,trans-Farnesyl diphosphate. Geranyl diphosphate + Isopentenyl diphosphate <=> Diphosphate + trans,trans-Farnesyl diphosphate (R02003, EC 2.5.1.10). Catalysed by farnesyl diphosphate synthase: BMEA_A1827.
Step 3: trans,trans-Farnesyl diphosphate + Isopentenyl diphosphate => Geranylgeranyl diphosphate. Reaction R02061. No gene is listed for this step.

## Further reactions
- Acetyl-CoA <=> Acetoacetyl-CoA. 2 Acetyl-CoA <=> CoA + Acetoacetyl-CoA (R00238, EC 2.3.1.9). Catalysed by acetyl-CoA C-acetyltransferase: BMEA_A1822, BMEA_B0427, BMEA_B0773.
- trans-Anhydromevalonate 5-phosphate => Isopentenyl phosphate. trans-Anhydromevalonate 5-phosphate <=> Isopentenyl phosphate + CO2 (R12895, EC 4.1.1.126). Catalysed by flavin prenyltransferase: BMEA_B0294.
- 1-Hydroxy-2-methyl-2-butenyl 4-diphosphate => Dimethylallyl diphosphate. Dimethylallyl diphosphate + 2 Oxidized ferredoxin + H2O <=> 1-Hydroxy-2-methyl-2-butenyl 4-diphosphate + 2 Reduced ferredoxin + 2 H+ (R08210, EC 1.17.7.4). Catalysed by 4-hydroxy-3-methylbut-2-en-1-yl diphosphate reductase: ispH.
- trans,trans-Farnesyl diphosphate => di-trans,poly-cis-Undecaprenyl diphosphate. trans,trans-Farnesyl diphosphate + 8 Isopentenyl diphosphate <=> di-trans,poly-cis-Undecaprenyl diphosphate + 8 Diphosphate (R06447, EC 2.5.1.31). Catalysed by undecaprenyl diphosphate synthase: uppS (BMEA_A1201).
- trans,trans-Farnesyl diphosphate => all-trans-Octaprenyl diphosphate. trans,trans-Farnesyl diphosphate + 5 Isopentenyl diphosphate <=> all-trans-Octaprenyl diphosphate + 5 Diphosphate (R09248, EC 2.5.1.90). Catalysed by octaprenyl-diphosphate synthase: BMEA_A0432.
